One subsystem of blankName (saracardoso/Metabolic_Models), a genome-scale metabolic model of Homo sapiens: 25 reactions and 19 genes.

- 1-acylglycerol-VLDL pool + H2O → glycerol + fatty acid-VLDL pool in the cytosol. MAR00010 (EC 3.1.1.23), encoded by MGLL or ABHD12 or ABHD6. Closed in the default model.
- 0.5 fatty acid-chylomicron pool + 0.5 fatty acid-VLDL pool → fatty acid-uptake pool in the extracellular. MAR00011, no gene assigned. Closed in the default model.
- fatty acid-uptake pool → 0.0001 (10Z)-heptadecenoic acid + 0.0001 (11Z,14Z)-eicosadienoic acid + 0.0001 (11Z,14Z,17Z)-eicosatrienoic acid + 0.0001 (13Z)-eicosenoic acid + 0.0001 (13Z)-octadecenoic acid + 0.0001 (13Z,16Z)-docosadienoic acid + 0.0001 (4Z,7Z,10Z,13Z,16Z)-DPA + 0.0001 (6Z,9Z)-octadecadienoic acid + 0.0001 (6Z,9Z,12Z,15Z,18Z)-TPA + 0.0001 (6Z,9Z,12Z,15Z,18Z,21Z)-THA + 0.0001 (7Z)-octadecenoic acid + 0.0001 (7Z)-tetradecenoic acid + 0.0001 (9E)-tetradecenoic acid + 0.0001 (9Z,12Z,15Z,18Z)-TTA + 0.0001 (9Z,12Z,15Z,18Z,21Z)-TPA + 0.0001 10,13,16,19-docosatetraenoic acid + 0.0001 10,13,16-docosatriynoic acid + 0.0001 12,15,18,21-tetracosatetraenoic acid + 0.0001 13,16,19-docosatrienoic acid + 0.0001 7-palmitoleic acid + 0.0001 8,11-eicosadienoic acid + 0.0001 9-eicosenoic acid + 0.0001 9-heptadecylenic acid + 0.0001 adrenic acid + 0.0082 arachidonate + 0.0001 behenic acid + 0.0001 cerotic acid + 0.0001 cis-cetoleic acid + 0.0001 cis-erucic acid + 0.0001 cis-gondoic acid + 0.0001 cis-vaccenic acid + 0.0041 DHA + 0.002 dihomo-gamma-linolenate + 0.0001 DPA + 0.0001 eicosanoate + 0.0001 elaidate + 0.001 EPA + 0.0001 gamma-linolenate + 0.0001 henicosanoic acid + 0.0001 lauric acid + 0.0001 lignocerate + 0.1535 linoleate + 0.0092 linolenate + 0.0001 margaric acid + 0.0001 mead acid + 0.0338 myristic acid + 0.0001 nervonic acid + 0.0001 nonadecylic acid + 0.3837 oleate + 0.0001 omega-3-arachidonic acid + 0.3015 palmitate + 0.0522 palmitolate + 0.0001 pentadecylic acid + 0.0001 physeteric acid + 0.046 stearate + 0.0001 stearidonic acid + 0.0001 tricosanoic acid + 0.0001 tridecylic acid + 0.0001 ximenic acid in the extracellular. MAR00012, no gene assigned. Closed in the default model.
- HDL → 20 cholesterol + 160 cholesterol-ester pool + HDL remnant in the extracellular. MAR00013 (EC 3.1.1.34), encoded by LPL. Closed in the default model.
- LDL → 680 cholesterol + 1515 cholesterol-ester pool + LDL remnant in the extracellular. MAR00014 (EC 3.1.1.34), encoded by LPL. Closed in the default model.
- 2 bile-PC pool + PC-LD pool + PE-LD pool → phospholipids extracellular pool in the extracellular. MAR00477, no gene assigned. Closed in the default model.
- 4(R)-hydroxy-dodec-(6Z)-enoate + CoA → (2E)-dodecenoyl-CoA + H+ + O2 in the mitochondria. MAR01185, no gene assigned.
- 4(S)-hydroxy-dodec-(6Z)-enoate + CoA → (2E)-dodecenoyl-CoA + H+ + O2 in the mitochondria. MAR01227, no gene assigned.
- HDL remnant → 2 apoA1 + 30 H+ + 90 PC-LD pool + 25 PE-LD pool + 30 PS-LD pool + 75 SM pool in the lysosome. MAR05233, no gene assigned. Closed in the default model.
- 2 apoA1 + 20 cholesterol + 160 cholesterol-ester pool + 30 H+ + 90 PC-LD pool + 25 PE-LD pool + 30 PS-LD pool + 75 SM pool → HDL in the endoplasmic reticulum. MAR05234, no gene assigned. Closed in the default model.
- LDL remnant → 25 2-lysolecithin pool + apoB100 + 110 CDP-diacylglycerol-LD-PI pool + 220 H+ + 425 PC-LD pool + 30 PE-LD pool + 160 SM pool in the lysosome. MAR05238, no gene assigned.
- 25 2-lysolecithin pool + apoB100 + 110 CDP-diacylglycerol-LD-PI pool + 680 cholesterol + 1515 cholesterol-ester pool + 220 H+ + 425 PC-LD pool + 30 PE-LD pool + 160 SM pool → LDL in the endoplasmic reticulum. MAR05239, no gene assigned. Closed in the default model.
- VLDL remnant → 165 2-lysolecithin pool + apoB100 + 7 apoE + 500 cholesterol + 1645 cholesterol-ester pool + H+ + 2165 PC-LD pool + 185 PE-LD pool + PI pool + 755 SM pool in the lysosome. MAR05243, no gene assigned.
- cholesterol-ester pool → 0.0004 cholesterol-ester-10,13,16,19-docosa + 0.0004 cholesterol-ester-10,13,16-docosa + 0.0004 cholesterol-ester-10-hepta + 0.0004 cholesterol-ester-11,14,17-eico + 0.0004 cholesterol-ester-11,14-eicosa + 0.0004 cholesterol-ester-11-docose + 0.0004 cholesterol-ester-11-eico + 0.0004 cholesterol-ester-12,15,18,21-tetracosa + 0.0004 cholesterol-ester-13,16,19-doco + 0.0004 cholesterol-ester-13,16-docosa + 0.0004 cholesterol-ester-13-docose + 0.0004 cholesterol-ester-13-eicose + 0.0004 cholesterol-ester-13-octade + 0.0004 cholesterol-ester-15-tetra + 0.0278 cholesterol-ester-4,7,10,13,16,19-doco + 0.0038 cholesterol-ester-4,7,10,13,16-docosa + 0.0116 cholesterol-ester-5,8,11,14,17-eico + 0.0004 cholesterol-ester-5,8,11-eico + 0.0004 cholesterol-ester-5-tetra + 0.0004 cholesterol-ester-6,9,12,15,18,21-tetra + 0.0004 cholesterol-ester-6,9,12,15,18-tetraco + 0.0025 cholesterol-ester-6,9,12,15-octa + 0.0004 cholesterol-ester-6,9-octa + 0.0059 cholesterol-ester-7,10,13,16,19-docosa + 0.0014 cholesterol-ester-7,10,13,16-docosa + 0.0004 cholesterol-ester-7-hexa + 0.0004 cholesterol-ester-7-octade + 0.0004 cholesterol-ester-7-tetrade + 0.0115 cholesterol-ester-8,11,14,17-eico + 0.0004 cholesterol-ester-8,11-eico + 0.0004 cholesterol-ester-9,12,15,18,21-tetra + 0.0004 cholesterol-ester-9,12,15,18-tetraco + 0.0004 cholesterol-ester-9-eicose + 0.0004 cholesterol-ester-9-heptade + 0.0004 cholesterol-ester-9-octa + 0.0004 cholesterol-ester-9-tetrade + 0.1083 cholesterol-ester-arach + 0.025 cholesterol-ester-cis-vac + 0.0215 cholesterol-ester-dihomo-gamma + 0.0004 cholesterol-ester-docosa + 0.0004 cholesterol-ester-eico + 0.0029 cholesterol-ester-gamma-lin + 0.0004 cholesterol-ester-heneico + 0.0004 cholesterol-ester-hepta + 0.0004 cholesterol-ester-hexacosa + 0.0004 cholesterol-ester-hexecose + 0.0004 cholesterol-ester-laur + 0.1915 cholesterol-ester-lin + 0.0084 cholesterol-ester-linolen + 0.0133 cholesterol-ester-myrist + 0.0004 cholesterol-ester-nanode + 0.1545 cholesterol-ester-ol + 0.222 cholesterol-ester-palm + 0.0219 cholesterol-ester-palmn + 0.0004 cholesterol-ester-penta + 0.1498 cholesterol-ester-stea + 0.0004 cholesterol-ester-tetraco + 0.0004 cholesterol-ester-trico + 0.0004 cholesterol-ester-tridec in the lysosome. cholesterol-ester pool formation and breakdown, no gene assigned. Closed in the default model.
- 165 2-lysolecithin pool + apoB100 + 7 apoE + 500 cholesterol + 1645 cholesterol-ester pool + H+ + 2165 PC-LD pool + 185 PE-LD pool + PI pool + 755 SM pool + 10385 TAG-VLDL pool → VLDL in the endoplasmic reticulum. MAR05244, no gene assigned. Closed in the default model.
- chylomicron remnant → 2-lysolecithin pool + apoB48 + apoE + 2 cholesterol + 3 cholesterol-ester pool + 2 H+ + PC-LD pool + PE-LD pool + PI pool + PS-LD pool + SM pool + 90 TAG-chylomicron pool in the lysosome. MAR05247, no gene assigned.
- TAG-extraction → 0.5 TAG-chylomicron pool + 0.5 TAG-VLDL pool in the extracellular. MAR09022, no gene assigned.
- 1-acylglycerol-3P pool ⇌ 0.0004 1-acylglycerol-3P-10,13,16,19-doco + 0.0004 1-acylglycerol-3P-10,13,16-docosa + 0.0004 1-acylglycerol-3P-10-heptade + 0.0004 1-acylglycerol-3P-11,14,17-eico + 0.0004 1-acylglycerol-3P-11,14-eicosa + 0.0004 1-acylglycerol-3P-11-docose + 0.0004 1-acylglycerol-3P-11-eico + 0.0004 1-acylglycerol-3P-12,15,18,21-tetra + 0.0004 1-acylglycerol-3P-13,16,19-doco + 0.0004 1-acylglycerol-3P-13,16-docosa + 0.0004 1-acylglycerol-3P-13-docose + 0.0004 1-acylglycerol-3P-13-eicose + 0.0004 1-acylglycerol-3P-13-octade + 0.0004 1-acylglycerol-3P-15-tetra + 0.0278 1-acylglycerol-3P-4,7,10,13,16,19-doco + 0.0038 1-acylglycerol-3P-4,7,10,13,16-docosa + 0.0116 1-acylglycerol-3P-5,8,11,14,17-eico + 0.0004 1-acylglycerol-3P-5,8,11-eico + 0.0004 1-acylglycerol-3P-5-tetrade + 0.0004 1-acylglycerol-3P-6,9,12,15,18,21-tetra + 0.0004 1-acylglycerol-3P-6,9,12,15,18-tetraco + 0.0025 1-acylglycerol-3P-6,9,12,15-octa + 0.0004 1-acylglycerol-3P-6,9-octa + 0.0059 1-acylglycerol-3P-7,10,13,16,19-docosa + 0.0014 1-acylglycerol-3P-7,10,13,16-docosa + 0.0004 1-acylglycerol-3P-7-hexade + 0.0004 1-acylglycerol-3P-7-octade + 0.0004 1-acylglycerol-3P-7-tetrade + 0.0115 1-acylglycerol-3P-8,11,14,17-eico + 0.0004 1-acylglycerol-3P-8,11-eico + 0.0004 1-acylglycerol-3P-9,12,15,18,21-tetra + 0.0004 1-acylglycerol-3P-9,12,15,18-tetraco + 0.0004 1-acylglycerol-3P-9-eicose + 0.0004 1-acylglycerol-3P-9-heptade + 0.0004 1-acylglycerol-3P-9-octade + 0.0004 1-acylglycerol-3P-9-tetrade + 0.1083 1-acylglycerol-3P-arach + 0.025 1-acylglycerol-3P-cis-vac + 0.0215 1-acylglycerol-3P-dihomo-gamma + 0.0004 1-acylglycerol-3P-docosa + 0.0004 1-acylglycerol-3P-eico + 0.0029 1-acylglycerol-3P-gamma-lin + 0.0004 1-acylglycerol-3P-heneico + 0.0004 1-acylglycerol-3P-heptade + 0.0004 1-acylglycerol-3P-hexacosa + 0.0004 1-acylglycerol-3P-hexecose + 0.0004 1-acylglycerol-3P-laur + 0.1915 1-acylglycerol-3P-lin + 0.0084 1-acylglycerol-3P-linolen + 0.0133 1-acylglycerol-3P-myrist + 0.0004 1-acylglycerol-3P-nanode + 0.1545 1-acylglycerol-3P-ol + 0.222 1-acylglycerol-3P-palm + 0.0219 1-acylglycerol-3P-palmn + 0.0004 1-acylglycerol-3P-pentade + 0.1498 1-acylglycerol-3P-stea + 0.0004 1-acylglycerol-3P-tetraco + 0.0004 1-acylglycerol-3P-trico + 0.0004 1-acylglycerol-3P-tridec in the cytosol. 1-acylglycerol-3-phosphate pool formation and breakdown, no gene assigned.
- 0.0001 1-acylglycerol-3P-10,13,16,19-doco + 0.0001 1-acylglycerol-3P-10,13,16-docosa + 0.0001 1-acylglycerol-3P-10-heptade + 0.0001 1-acylglycerol-3P-11,14,17-eico + 0.0001 1-acylglycerol-3P-11,14-eicosa + 0.0001 1-acylglycerol-3P-11-docose + 0.0001 1-acylglycerol-3P-11-eico + 0.0001 1-acylglycerol-3P-12,15,18,21-tetra + 0.0001 1-acylglycerol-3P-13,16,19-doco + 0.0001 1-acylglycerol-3P-13,16-docosa + 0.0001 1-acylglycerol-3P-13-docose + 0.0001 1-acylglycerol-3P-13-eicose + 0.0001 1-acylglycerol-3P-13-octade + 0.0001 1-acylglycerol-3P-15-tetra + 0.0081 1-acylglycerol-3P-4,7,10,13,16,19-doco + 0.0016 1-acylglycerol-3P-4,7,10,13,16-docosa + 0.0003 1-acylglycerol-3P-5,8,11,14,17-eico + 0.0001 1-acylglycerol-3P-5,8,11-eico + 0.0001 1-acylglycerol-3P-5-tetrade + 0.0001 1-acylglycerol-3P-6,9,12,15,18,21-tetra + 0.0001 1-acylglycerol-3P-6,9,12,15,18-tetraco + 0.0025 1-acylglycerol-3P-6,9,12,15-octa + 0.0001 1-acylglycerol-3P-6,9-octa + 0.0018 1-acylglycerol-3P-7,10,13,16,19-docosa + 0.0032 1-acylglycerol-3P-7,10,13,16-docosa + 0.0229 1-acylglycerol-3P-7-hexade + 0.0001 1-acylglycerol-3P-7-octade + 0.0001 1-acylglycerol-3P-7-tetrade + 0.0001 1-acylglycerol-3P-8,11,14,17-eico + 0.0001 1-acylglycerol-3P-8,11-eico + 0.0001 1-acylglycerol-3P-9,12,15,18,21-tetra + 0.0001 1-acylglycerol-3P-9,12,15,18-tetraco + 0.0001 1-acylglycerol-3P-9-eicose + 0.0001 1-acylglycerol-3P-9-heptade + 0.0001 1-acylglycerol-3P-9-octade + 0.0001 1-acylglycerol-3P-9-tetrade + 0.0521 1-acylglycerol-3P-arach + 0.0217 1-acylglycerol-3P-cis-vac + 0.0023 1-acylglycerol-3P-dihomo-gamma + 0.0001 1-acylglycerol-3P-docosa + 0.0001 1-acylglycerol-3P-eico + 0.003 1-acylglycerol-3P-gamma-lin + 0.0001 1-acylglycerol-3P-heneico + 0.0001 1-acylglycerol-3P-heptade + 0.0001 1-acylglycerol-3P-hexacosa + 0.0001 1-acylglycerol-3P-hexecose + 0.0001 1-acylglycerol-3P-laur + 0.281 1-acylglycerol-3P-lin + 0.0119 1-acylglycerol-3P-linolen + 0.0024 1-acylglycerol-3P-myrist + 0.0001 1-acylglycerol-3P-nanode + 0.4226 1-acylglycerol-3P-ol + 0.12 1-acylglycerol-3P-palm + 0.0001 1-acylglycerol-3P-palmn + 0.0001 1-acylglycerol-3P-pentade + 0.0384 1-acylglycerol-3P-stea + 0.0001 1-acylglycerol-3P-tetraco + 0.0001 1-acylglycerol-3P-trico + 0.0001 1-acylglycerol-3P-tridec → 1-acylglycerol-3P-bile-PC pool in the cytosol. MAR00561, no gene assigned. PMID 3111757.
- acyl-CoA pool ⇌ 0.0004 (10Z)-heptadecenoyl-CoA + 0.0004 (11Z)-docosenoyl-CoA + 0.0004 (11Z)-eicosenoyl-CoA + 0.0004 (11Z,14Z)-eicosadienoyl-CoA + 0.0004 (11Z,14Z,17Z)-eicosatrienoyl-CoA + 0.0004 (13Z)-docosenoyl-CoA + 0.0004 (13Z)-eicosenoyl-CoA + 0.0004 (13Z)-octadecenoyl-CoA + 0.0004 (13Z,16Z)-docosadienoyl-CoA + 0.0004 (15Z)-tetracosenoyl-CoA + 0.0038 (4Z,7Z,10Z,13Z,16Z)-docosapentaenoyl-CoA + 0.0278 (4Z,7Z,10Z,13Z,16Z,19Z)-docosahexaenoyl-CoA + 0.0004 (5Z,8Z,11Z)-eicosatrienoyl-CoA + 0.0116 (5Z,8Z,11Z,14Z,17Z)-eicosapentaenoyl-CoA + 0.0004 (6Z,9Z)-octadecadienoyl-CoA + 0.0025 (6Z,9Z,12Z,15Z)-octadecatetraenoyl-CoA + 0.0004 (6Z,9Z,12Z,15Z,18Z)-tetracosapentaenoyl-CoA + 0.0004 (6Z,9Z,12Z,15Z,18Z,21Z)-tetracosahexaenoyl-CoA + 0.0004 (7Z)-octadecenoyl-CoA + 0.0004 (7Z)-tetradecenoyl-CoA + 0.0014 (7Z,10Z,13Z,16Z)-docosatetraenoyl-CoA + 0.0059 (7Z,10Z,13Z,16Z,19Z)-docosapentaenoyl-CoA + 0.0004 (8Z,11Z)-eicosadienoyl-CoA + 0.0115 (8Z,11Z,14Z,17Z)-eicosatetraenoyl-CoA + 0.0004 (9E)-octadecenoyl-CoA + 0.0004 (9E)-tetradecenoyl-CoA + 0.0004 (9Z,12Z,15Z,18Z)-tetracosatetraenoyl-CoA + 0.0004 (9Z,12Z,15Z,18Z,21Z)-tetracosapentaenoyl-CoA + 0.0004 10,13,16,19-docosatetraenoyl-CoA + 0.0004 10,13,16-docosatrienoyl-CoA + 0.0004 12,15,18,21-tetracosatetraenoyl-CoA + 0.0004 13,16,19-docosatrienoyl-CoA + 0.0004 5-tetradecenoyl-CoA + 0.0004 7-hexadecenoyl-CoA + 0.0004 9-eicosenoyl-CoA + 0.0004 9-heptadecenoyl-CoA + 0.1083 arachidonyl-CoA + 0.025 cis-vaccenoyl-CoA + 0.0215 dihomo-gamma-linolenoyl-CoA + 0.0004 docosanoyl-CoA + 0.0004 eicosanoyl-CoA + 0.0029 gamma-linolenoyl-CoA + 0.0004 heneicosanoyl-CoA + 0.0004 heptadecanoyl-CoA + 0.0004 hexacosanoyl-CoA + 0.0004 hexacosenoyl-CoA + 0.0004 lauroyl-CoA + 0.0084 linolenoyl-CoA + 0.1915 linoleoyl-CoA + 0.0133 myristoyl-CoA + 0.0004 nonadecanoyl-CoA + 0.1545 oleoyl-CoA + 0.0219 palmitoleoyl-CoA + 0.222 palmitoyl-CoA + 0.0004 pentadecanoyl-CoA + 0.1498 stearoyl-CoA + 0.0004 tetracosanoyl-CoA + 0.0004 tricosanoyl-CoA + 0.0004 tridecanoyl-CoA in the cytosol. acyl-CoA pool formation and breakdown, no gene assigned.
- 0.0001 (10Z)-heptadecenoyl-CoA + 0.0001 (11Z)-docosenoyl-CoA + 0.0001 (11Z)-eicosenoyl-CoA + 0.0001 (11Z,14Z)-eicosadienoyl-CoA + 0.0001 (11Z,14Z,17Z)-eicosatrienoyl-CoA + 0.0001 (13Z)-docosenoyl-CoA + 0.0001 (13Z)-eicosenoyl-CoA + 0.0001 (13Z)-octadecenoyl-CoA + 0.0001 (13Z,16Z)-docosadienoyl-CoA + 0.0001 (15Z)-tetracosenoyl-CoA + 0.0016 (4Z,7Z,10Z,13Z,16Z)-docosapentaenoyl-CoA + 0.0081 (4Z,7Z,10Z,13Z,16Z,19Z)-docosahexaenoyl-CoA + 0.0001 (5Z,8Z,11Z)-eicosatrienoyl-CoA + 0.0003 (5Z,8Z,11Z,14Z,17Z)-eicosapentaenoyl-CoA + 0.0001 (6Z,9Z)-octadecadienoyl-CoA + 0.0025 (6Z,9Z,12Z,15Z)-octadecatetraenoyl-CoA + 0.0001 (6Z,9Z,12Z,15Z,18Z)-tetracosapentaenoyl-CoA + 0.0001 (6Z,9Z,12Z,15Z,18Z,21Z)-tetracosahexaenoyl-CoA + 0.0001 (7Z)-octadecenoyl-CoA + 0.0001 (7Z)-tetradecenoyl-CoA + 0.0032 (7Z,10Z,13Z,16Z)-docosatetraenoyl-CoA + 0.0018 (7Z,10Z,13Z,16Z,19Z)-docosapentaenoyl-CoA + 0.0001 (8Z,11Z)-eicosadienoyl-CoA + 0.0001 (8Z,11Z,14Z,17Z)-eicosatetraenoyl-CoA + 0.0001 (9E)-octadecenoyl-CoA + 0.0001 (9E)-tetradecenoyl-CoA + 0.0001 (9Z,12Z,15Z,18Z)-tetracosatetraenoyl-CoA + 0.0001 (9Z,12Z,15Z,18Z,21Z)-tetracosapentaenoyl-CoA + 0.0001 10,13,16,19-docosatetraenoyl-CoA + 0.0001 10,13,16-docosatrienoyl-CoA + 0.0001 12,15,18,21-tetracosatetraenoyl-CoA + 0.0001 13,16,19-docosatrienoyl-CoA + 0.0001 5-tetradecenoyl-CoA + 0.0229 7-hexadecenoyl-CoA + 0.0001 9-eicosenoyl-CoA + 0.0001 9-heptadecenoyl-CoA + 0.0521 arachidonyl-CoA + 0.0217 cis-vaccenoyl-CoA + 0.0023 dihomo-gamma-linolenoyl-CoA + 0.0001 docosanoyl-CoA + 0.0001 eicosanoyl-CoA + 0.003 gamma-linolenoyl-CoA + 0.0001 heneicosanoyl-CoA + 0.0001 heptadecanoyl-CoA + 0.0001 hexacosanoyl-CoA + 0.0001 hexacosenoyl-CoA + 0.0001 lauroyl-CoA + 0.0119 linolenoyl-CoA + 0.281 linoleoyl-CoA + 0.0024 myristoyl-CoA + 0.0001 nonadecanoyl-CoA + 0.4226 oleoyl-CoA + 0.0001 palmitoleoyl-CoA + 0.12 palmitoyl-CoA + 0.0001 pentadecanoyl-CoA + 0.0384 stearoyl-CoA + 0.0001 tetracosanoyl-CoA + 0.0001 tricosanoyl-CoA + 0.0001 tridecanoyl-CoA → acyl-CoA-bile-PC pool in the cytosol. MAR00553, no gene assigned. PMID 3111757.
- cholesterol-ester pool ⇌ 0.0004 cholesterol-ester-10,13,16,19-docosa + 0.0004 cholesterol-ester-10,13,16-docosa + 0.0004 cholesterol-ester-10-hepta + 0.0004 cholesterol-ester-11,14,17-eico + 0.0004 cholesterol-ester-11,14-eicosa + 0.0004 cholesterol-ester-11-docose + 0.0004 cholesterol-ester-11-eico + 0.0004 cholesterol-ester-12,15,18,21-tetracosa + 0.0004 cholesterol-ester-13,16,19-doco + 0.0004 cholesterol-ester-13,16-docosa + 0.0004 cholesterol-ester-13-docose + 0.0004 cholesterol-ester-13-eicose + 0.0004 cholesterol-ester-13-octade + 0.0004 cholesterol-ester-15-tetra + 0.0278 cholesterol-ester-4,7,10,13,16,19-doco + 0.0038 cholesterol-ester-4,7,10,13,16-docosa + 0.0116 cholesterol-ester-5,8,11,14,17-eico + 0.0004 cholesterol-ester-5,8,11-eico + 0.0004 cholesterol-ester-5-tetra + 0.0004 cholesterol-ester-6,9,12,15,18,21-tetra + 0.0004 cholesterol-ester-6,9,12,15,18-tetraco + 0.0025 cholesterol-ester-6,9,12,15-octa + 0.0004 cholesterol-ester-6,9-octa + 0.0059 cholesterol-ester-7,10,13,16,19-docosa + 0.0014 cholesterol-ester-7,10,13,16-docosa + 0.0004 cholesterol-ester-7-hexa + 0.0004 cholesterol-ester-7-octade + 0.0004 cholesterol-ester-7-tetrade + 0.0115 cholesterol-ester-8,11,14,17-eico + 0.0004 cholesterol-ester-8,11-eico + 0.0004 cholesterol-ester-9,12,15,18,21-tetra + 0.0004 cholesterol-ester-9,12,15,18-tetraco + 0.0004 cholesterol-ester-9-eicose + 0.0004 cholesterol-ester-9-heptade + 0.0004 cholesterol-ester-9-octa + 0.0004 cholesterol-ester-9-tetrade + 0.1083 cholesterol-ester-arach + 0.025 cholesterol-ester-cis-vac + 0.0215 cholesterol-ester-dihomo-gamma + 0.0004 cholesterol-ester-docosa + 0.0004 cholesterol-ester-eico + 0.0029 cholesterol-ester-gamma-lin + 0.0004 cholesterol-ester-heneico + 0.0004 cholesterol-ester-hepta + 0.0004 cholesterol-ester-hexacosa + 0.0004 cholesterol-ester-hexecose + 0.0004 cholesterol-ester-laur + 0.1915 cholesterol-ester-lin + 0.0084 cholesterol-ester-linolen + 0.0133 cholesterol-ester-myrist + 0.0004 cholesterol-ester-nanode + 0.1545 cholesterol-ester-ol + 0.222 cholesterol-ester-palm + 0.0219 cholesterol-ester-palmn + 0.0004 cholesterol-ester-penta + 0.1498 cholesterol-ester-stea + 0.0004 cholesterol-ester-tetraco + 0.0004 cholesterol-ester-trico + 0.0004 cholesterol-ester-tridec in the endoplasmic reticulum. cholesterol-ester pool formation and breakdown, no gene assigned.
- 0.19 1,2-diacylglycerol-LD-TAG pool + 0.0014 1-acyl-PE pool + 0.0024 1-radyl-2-acyl-sn-glycero-3-phosphocholine + 0.0006 2-lysolecithin pool + 0.005 cholesterol + 0.34 cholesterol-ester pool + 0.0008 O-1-alk-1-enyl-2-acyl-sn-glycero-3-phosphoethanolamine + 0.0092 PC-LD pool + 0.0034 PE-LD pool + 0.0016 PI pool + 0.0002 PS-LD pool + 0.0004 SM pool + 0.44 TAG-LD pool + 0.005 fatty acid pool → lipid droplet in the cytosol. MAR00031, encoded by PLIN3 or FITM1 or PLIN2 or PLIN1 or PLIN4 or BSCL2 or CIDEA or FITM2. Closed in the default model.
- lipid droplet → 0.19 1,2-diacylglycerol-LD-TAG pool + 0.0014 1-acyl-PE pool + 0.0024 1-radyl-2-acyl-sn-glycero-3-phosphocholine + 0.0006 2-lysolecithin pool + 0.005 cholesterol + 0.34 cholesterol-ester pool + 0.0008 O-1-alk-1-enyl-2-acyl-sn-glycero-3-phosphoethanolamine + 0.0092 PC-LD pool + 0.0034 PE-LD pool + 0.0016 PI pool + 0.0002 PS-LD pool + 0.0004 SM pool + 0.44 TAG-LD pool + 0.005 fatty acid pool in the cytosol. MAR00032, encoded by PRKACA or PRKACB or PRKACG or FABP4 or PPP1CA or PPP1CC or PPP1CB. Closed in the default model.
- fatty acid pool → 0.0004 (10Z)-heptadecenoic acid + 0.0004 (11Z,14Z)-eicosadienoic acid + 0.0004 (11Z,14Z,17Z)-eicosatrienoic acid + 0.0004 (13Z)-eicosenoic acid + 0.0004 (13Z)-octadecenoic acid + 0.0004 (13Z,16Z)-docosadienoic acid + 0.0038 (4Z,7Z,10Z,13Z,16Z)-DPA + 0.0004 (6Z,9Z)-octadecadienoic acid + 0.0004 (6Z,9Z,12Z,15Z,18Z)-TPA + 0.0004 (6Z,9Z,12Z,15Z,18Z,21Z)-THA + 0.0004 (7Z)-octadecenoic acid + 0.0004 (7Z)-tetradecenoic acid + 0.0004 (9E)-tetradecenoic acid + 0.0004 (9Z,12Z,15Z,18Z)-TTA + 0.0004 (9Z,12Z,15Z,18Z,21Z)-TPA + 0.0004 10,13,16,19-docosatetraenoic acid + 0.0004 10,13,16-docosatriynoic acid + 0.0004 12,15,18,21-tetracosatetraenoic acid + 0.0004 13,16,19-docosatrienoic acid + 0.0004 7-palmitoleic acid + 0.0004 8,11-eicosadienoic acid + 0.0004 9-eicosenoic acid + 0.0004 9-heptadecylenic acid + 0.0014 adrenic acid + 0.1083 arachidonate + 0.0004 behenic acid + 0.0004 cerotic acid + 0.0004 cis-cetoleic acid + 0.0004 cis-erucic acid + 0.0004 cis-gondoic acid + 0.025 cis-vaccenic acid + 0.0278 DHA + 0.0215 dihomo-gamma-linolenate + 0.0059 DPA + 0.0004 eicosanoate + 0.0004 elaidate + 0.0116 EPA + 0.0029 gamma-linolenate + 0.0004 henicosanoic acid + 0.0004 lauric acid + 0.0004 lignocerate + 0.1915 linoleate + 0.0084 linolenate + 0.0004 margaric acid + 0.0004 mead acid + 0.0133 myristic acid + 0.0004 nervonic acid + 0.0004 nonadecylic acid + 0.1545 oleate + 0.0115 omega-3-arachidonic acid + 0.222 palmitate + 0.0219 palmitolate + 0.0004 pentadecylic acid + 0.0004 physeteric acid + 0.1498 stearate + 0.0025 stearidonic acid + 0.0004 tricosanoic acid + 0.0004 tridecylic acid + 0.0004 ximenic acid in the cytosol. Fatty acid pool formation and breakdown, no gene assigned. Closed in the default model.

Subsystem: Pool reactions